Biosynthesis of cofactors - Microbacterium sp. 1.5R
KEGG pathway micr01240
Organism: Microbacterium sp. 1.5R (Prokaryotes > Bacteria > Actinomycetota > Microbacterium)
Projected from a reference pathway through KEGG orthologs, so not all of it need apply to this organism.
Class: Pathway map

Riboflavin biosynthesis, plants and bacteria, GTP => riboflavin/FMN/FAD (module M00125, complete in this genome):
Step 1: GTP => 2,5-Diamino-6-(5-phospho-D-ribosylamino)pyrimidin-4(3H)-one. GTP + 4 H2O <=> Formate + 2,5-Diamino-6-(5-phospho-D-ribosylamino)pyrimidin-4(3H)-one + 2 Orthophosphate (R00425, EC 3.5.4.25). Catalysed by GTP cyclohydrolase II: BMW26_16855; 3,4-dihydroxy 2-butanone 4-phosphate synthase / GTP cyclohydrolase II: BMW26_05110.
Step 2: 2,5-Diamino-6-(5-phospho-D-ribosylamino)pyrimidin-4(3H)-one => 5-Amino-6-(5'-phosphoribosylamino)uracil. 2,5-Diamino-6-(5-phospho-D-ribosylamino)pyrimidin-4(3H)-one + H2O <=> 5-Amino-6-(5'-phosphoribosylamino)uracil + Ammonia (R03459, EC 3.5.4.26). Catalysed by diaminohydroxyphosphoribosylaminopyrimidine deaminase / 5-amino-6-(5-phosphoribosylamino)uracil reductase: BMW26_05120.
Step 3: 5-Amino-6-(5'-phosphoribosylamino)uracil => 5-Amino-6-(5'-phospho-D-ribitylamino)uracil. 5-Amino-6-(5'-phospho-D-ribitylamino)uracil + NADP+ <=> 5-Amino-6-(5'-phosphoribosylamino)uracil + NADPH + H+ (R03458, EC 1.1.1.193). Catalysed by diaminohydroxyphosphoribosylaminopyrimidine deaminase / 5-amino-6-(5-phosphoribosylamino)uracil reductase: BMW26_05120.
Step 4: 5-Amino-6-(5'-phospho-D-ribitylamino)uracil => 5-Amino-6-(1-D-ribitylamino)uracil. Reaction R07280. No gene is listed for this step.
Step 5: New starting compound: D-Ribulose 5-phosphate => L-3,4-Dihydroxybutan-2-one 4-phosphate. D-Ribulose 5-phosphate <=> L-3,4-Dihydroxybutan-2-one 4-phosphate + Formate (R07281, EC 4.1.99.12). Catalysed by 3,4-dihydroxy 2-butanone 4-phosphate synthase / GTP cyclohydrolase II: BMW26_05110.
Step 6: 5-Amino-6-(1-D-ribitylamino)uracil + L-3,4-Dihydroxybutan-2-one 4-phosphate => 6,7-Dimethyl-8-(D-ribityl)lumazine. 5-Amino-6-(1-D-ribitylamino)uracil + L-3,4-Dihydroxybutan-2-one 4-phosphate <=> 6,7-Dimethyl-8-(D-ribityl)lumazine + 2 H2O + Orthophosphate (R04457, EC 2.5.1.78). Catalysed by 6,7-dimethyl-8-ribityllumazine synthase: BMW26_05105.
Step 7: 6,7-Dimethyl-8-(D-ribityl)lumazine => Riboflavin. 2 6,7-Dimethyl-8-(D-ribityl)lumazine <=> Riboflavin + 5-Amino-6-(1-D-ribitylamino)uracil (R00066, EC 2.5.1.9). Catalysed by riboflavin synthase: BMW26_05115.
Step 8: Riboflavin => FMN. ATP + Riboflavin <=> ADP + FMN (R00549, EC 2.7.1.26). Catalysed by riboflavin kinase / FMN adenylyltransferase: BMW26_06950.
Step 9: FMN => FAD. ATP + FMN <=> Diphosphate + FAD (R00161, EC 2.7.7.2). Catalysed by riboflavin kinase / FMN adenylyltransferase: BMW26_06950.

Pyrimidine ribonucleotide biosynthesis, UMP => UDP/UTP,CDP/CTP (module M00052, complete in this genome):
Step 1: UMP <=> UDP. ATP + UMP <=> ADP + UDP (R00158, EC 2.7.4.22). Catalysed by uridylate kinase: BMW26_07930.
Step 2: UDP <=> UTP. ATP + UDP <=> ADP + UTP (R00156, EC 2.7.4.6). Catalysed by nucleoside-diphosphate kinase: BMW26_10155.
Step 3: UTP => CTP. ATP + UTP + Ammonia <=> ADP + Orthophosphate + CTP (R00571, EC 6.3.4.2). Catalysed by CTP synthase: BMW26_10945. Alternatively: ATP + UTP + L-Glutamine + H2O <=> ADP + Orthophosphate + CTP + L-Glutamate (R00573, EC 6.3.4.2). Catalysed by CTP synthase: BMW26_10945.
Step 4: CTP <=> CDP. ATP + CDP <=> ADP + CTP (R00570, EC 2.7.4.6). Catalysed by nucleoside-diphosphate kinase: BMW26_10155.

NAD biosynthesis, aspartate => quinolinate => NAD (module M00115, complete in this genome):
Step 1: L-Aspartate => Iminoaspartate. L-Aspartate + Oxygen <=> Iminoaspartate + Hydrogen peroxide (R00481, EC 1.4.3.16). Catalysed by L-aspartate oxidase: BMW26_05525.
Step 2: Iminoaspartate => Quinolinate. Quinolinate + 2 H2O + Orthophosphate <=> Iminoaspartate + Glycerone phosphate (R04292, EC 2.5.1.72). Catalysed by quinolinate synthase: BMW26_05530.
Step 3: Quinolinate => Nicotinate D-ribonucleotide. Nicotinate D-ribonucleotide + Diphosphate + CO2 <=> Quinolinate + 5-Phospho-alpha-D-ribose 1-diphosphate (R03348, EC 2.4.2.19). Catalysed by nicotinate-nucleotide pyrophosphorylase (carboxylating): BMW26_05520.
Step 4: Nicotinate D-ribonucleotide => Deamino-NAD+. ATP + Nicotinate D-ribonucleotide <=> Diphosphate + Deamino-NAD+ (R03005, EC 2.7.7.18). Catalysed by nicotinate-nucleotide adenylyltransferase: BMW26_10105.
Step 5: Deamino-NAD+ => NAD+. ATP + Deamino-NAD+ + Ammonia <=> AMP + Diphosphate + NAD+ (R00189, EC 6.3.1.5). Catalysed by NAD+ synthase: BMW26_03470.

Coenzyme A biosynthesis, pantothenate => CoA (module M00120, complete in this genome):
Step 1: Pantothenate => D-4'-Phosphopantothenate. ATP + Pantothenate <=> ADP + D-4'-Phosphopantothenate (R03018, EC 2.7.1.33). Catalysed by type I pantothenate kinase: BMW26_04055.
Step 2: D-4'-Phosphopantothenate => (R)-4'-Phosphopantothenoyl-L-cysteine. CTP + D-4'-Phosphopantothenate + L-Cysteine <=> CMP + Diphosphate + (R)-4'-Phosphopantothenoyl-L-cysteine (R04231, EC 6.3.2.5). Catalysed by phosphopantothenoylcysteine decarboxylase / phosphopantothenate---cysteine ligase: BMW26_16085.
Step 3: (R)-4'-Phosphopantothenoyl-L-cysteine => Pantetheine 4'-phosphate. (R)-4'-Phosphopantothenoyl-L-cysteine <=> Pantetheine 4'-phosphate + CO2 (R03269, EC 4.1.1.36). Catalysed by phosphopantothenoylcysteine decarboxylase / phosphopantothenate---cysteine ligase: BMW26_16085.
Step 4: Pantetheine 4'-phosphate => Dephospho-CoA. ATP + Pantetheine 4'-phosphate <=> Diphosphate + Dephospho-CoA (R03035, EC 2.7.7.3). Catalysed by pantetheine-phosphate adenylyltransferase: BMW26_07610.
Step 5: Dephospho-CoA => CoA. ATP + Dephospho-CoA <=> ADP + CoA (R00130, EC 2.7.1.24). Catalysed by dephospho-CoA kinase: BMW26_10440.

Adenine ribonucleotide biosynthesis, IMP => ADP,ATP (module M00049, complete in this genome):
Step 1: IMP => N6-(1,2-Dicarboxyethyl)-AMP. GTP + IMP + L-Aspartate <=> GDP + Orthophosphate + N6-(1,2-Dicarboxyethyl)-AMP (R01135, EC 6.3.4.4). Catalysed by adenylosuccinate synthase: BMW26_00535.
Step 2: N6-(1,2-Dicarboxyethyl)-AMP => AMP. N6-(1,2-Dicarboxyethyl)-AMP <=> Fumarate + AMP (R01083, EC 4.3.2.2). Catalysed by adenylosuccinate lyase: BMW26_16820.
Step 3: AMP => ADP. ATP + AMP <=> 2 ADP (R00127, EC 2.7.4.3). Catalysed by adenylate kinase: BMW26_13025.
Step 4: ADP => ATP. ATP + NDP <=> ADP + Nucleoside triphosphate (R00331, EC 2.7.4.6). Catalysed by nucleoside-diphosphate kinase: BMW26_10155.

Lipoic acid biosynthesis, plants and bacteria, octanoyl-ACP => dihydrolipoyl-E2/H (module M00881, complete in this genome):
Step 1: Octanoyl-[acp] => [Lipoyl-carrier protein E2]-N6-octanoyl-L-lysine. Octanoyl-[acp] + Lipoyl-carrier protein E2 <=> [Lipoyl-carrier protein E2]-N6-octanoyl-L-lysine + Acyl-carrier protein (R12427, EC 2.3.1.181). Catalysed by lipoyl(octanoyl) transferase: BMW26_07680.
Step 2: [Lipoyl-carrier protein E2]-N6-octanoyl-L-lysine => Enzyme N6-(dihydrolipoyl)lysine. [Lipoyl-carrier protein E2]-N6-octanoyl-L-lysine + [Fe-S] cluster scaffold protein carrying a [4Fe-4S]2+ cluster + 2 S-Adenosyl-L-methionine + 2 Reduced [2Fe-2S] ferredoxin + 8 H+ <=> Enzyme N6-(dihydrolipoyl)lysine + [Fe-S] cluster scaffold protein + 2 Hydrogen sulfide + 4 Fe2+ + 2 L-Methionine + 2 5'-Deoxyadenosine + 2 Oxidized [2Fe-2S] ferredoxin (R12423, EC 2.8.1.8). Catalysed by lipoyl synthase: BMW26_07675.
Step 3: From the substrate of step 1: Octanoyl-[acp] => [Glycine cleavage system H]-N6-octanoyl-L-lysine. Octanoyl-[acp] + Glycine cleavage system H <=> [Glycine cleavage system H]-N6-octanoyl-L-lysine + Acyl-carrier protein (R12428, EC 2.3.1.181). Catalysed by lipoyl(octanoyl) transferase: BMW26_07680.
Step 4: [Glycine cleavage system H]-N6-octanoyl-L-lysine => Dihydrolipoylprotein. [Glycine cleavage system H]-N6-octanoyl-L-lysine + [Fe-S] cluster scaffold protein carrying a [4Fe-4S]2+ cluster + 2 S-Adenosyl-L-methionine + 2 Reduced [2Fe-2S] ferredoxin + 8 H+ <=> Dihydrolipoylprotein + [Fe-S] cluster scaffold protein + 2 Hydrogen sulfide + 4 Fe2+ + 2 L-Methionine + 2 5'-Deoxyadenosine + 2 Oxidized [2Fe-2S] ferredoxin (R12424, EC 2.8.1.8). Catalysed by lipoyl synthase: BMW26_07675.

Heme biosynthesis, plants and bacteria, glutamate => heme (module M00121, partly present):
Step 1: L-Glutamate => L-Glutamyl-tRNA(Glu). tRNA(Glu) + L-Glutamate + ATP <=> L-Glutamyl-tRNA(Glu) + Diphosphate + AMP (R05578, EC 6.1.1.17). Catalysed by glutamyl-tRNA synthetase: BMW26_07425.
Step 2: L-Glutamyl-tRNA(Glu) => (S)-4-Amino-5-oxopentanoate. L-Glutamyl-tRNA(Glu) + NADPH + H+ <=> (S)-4-Amino-5-oxopentanoate + tRNA(Glu) + NADP+ (R04109, EC 1.2.1.70). Catalysed by glutamyl-tRNA reductase: BMW26_15875.
Step 3: (S)-4-Amino-5-oxopentanoate => 5-Aminolevulinate. 5-Aminolevulinate <=> (S)-4-Amino-5-oxopentanoate (R02272, EC 5.4.3.8). Catalysed by glutamate-1-semialdehyde 2,1-aminomutase: BMW26_15820.
Step 4: 5-Aminolevulinate => Porphobilinogen. 2 5-Aminolevulinate <=> Porphobilinogen + 2 H2O (R00036, EC 4.2.1.24). Catalysed by porphobilinogen synthase: BMW26_15825.
Step 5: Porphobilinogen => Hydroxymethylbilane. Reaction R00084. No gene is listed for this step.
Step 6: Hydroxymethylbilane => Uroporphyrinogen III. Hydroxymethylbilane <=> Uroporphyrinogen III + H2O (R03165, EC 4.2.1.75). Catalysed by uroporphyrinogen-III synthase: BMW26_08730, BMW26_15830.
Step 7: Uroporphyrinogen III => Coproporphyrinogen III. Uroporphyrinogen III <=> Coproporphyrinogen III + 4 CO2 (R03197, EC 4.1.1.37). Catalysed by uroporphyrinogen decarboxylase: BMW26_15870.
Step 8: Coproporphyrinogen III => Protoporphyrinogen IX. Reaction R03220 or R06895. No gene is listed for this step.
Step 9: Protoporphyrinogen IX => Protoporphyrin. Protoporphyrinogen IX + 3 Oxygen <=> Protoporphyrin + 3 Hydrogen peroxide (R03222, EC 1.3.3.4). Catalysed by protoporphyrinogen/coproporphyrinogen III oxidase: BMW26_15860.
Step 10: Protoporphyrin => Heme. Protoporphyrin + Fe2+ <=> Heme + 2 H+ (R00310, EC 4.98.1.1). Catalysed by protoporphyrin/coproporphyrin ferrochelatase: BMW26_08145.

Menaquinone biosynthesis, chorismate (+ polyprenyl-PP) => menaquinol (module M00116, partly present):
Step 1: Chorismate <=> Isochorismate (R01717, EC 5.4.4.2). Catalysed by menaquinone-specific isochorismate synthase: BMW26_13350.
Step 2: Isochorismate => 2-Succinyl-5-enolpyruvyl-6-hydroxy-3-cyclohexene-1-carboxylate. Isochorismate + 2-Oxoglutarate <=> 2-Succinyl-5-enolpyruvyl-6-hydroxy-3-cyclohexene-1-carboxylate + CO2 (R08165, EC 2.2.1.9). Catalysed by 2-succinyl-5-enolpyruvyl-6-hydroxy-3-cyclohexene-1-carboxylate synthase: BMW26_13360.
Step 3: 2-Succinyl-5-enolpyruvyl-6-hydroxy-3-cyclohexene-1-carboxylate => (1R,6R)-6-Hydroxy-2-succinylcyclohexa-2,4-diene-1-carboxylate. Reaction R08166. No gene is listed for this step.
Step 4: (1R,6R)-6-Hydroxy-2-succinylcyclohexa-2,4-diene-1-carboxylate => 2-Succinylbenzoate. 2-Succinylbenzoate + H2O <=> (1R,6R)-6-Hydroxy-2-succinylcyclohexa-2,4-diene-1-carboxylate (R04031, EC 4.2.1.113). Catalysed by o-succinylbenzoate synthase: BMW26_03700.
Step 5: 2-Succinylbenzoate => 2-Succinylbenzoyl-CoA. ATP + 2-Succinylbenzoate + CoA <=> AMP + Diphosphate + 2-Succinylbenzoyl-CoA (R04030, EC 6.2.1.26). Catalysed by o-succinylbenzoate---CoA ligase: BMW26_03725.
Step 6: 2-Succinylbenzoyl-CoA => 1,4-Dihydroxy-2-naphthoyl-CoA. 2-Succinylbenzoyl-CoA <=> 1,4-Dihydroxy-2-naphthoyl-CoA + H2O (R07263, EC 4.1.3.36). Catalysed by naphthoate synthase: BMW26_03720.
Step 7: 1,4-Dihydroxy-2-naphthoyl-CoA => 1,4-Dihydroxy-2-naphthoate. Reaction R07262. No gene is listed for this step.
Step 8: 1,4-Dihydroxy-2-naphthoate + all-trans-Polyprenyl diphosphate => Demethylmenaquinol. all-trans-Polyprenyl diphosphate + 1,4-Dihydroxy-2-naphthoate <=> Demethylmenaquinol + Diphosphate + CO2 (R10757, EC 2.5.1.74). Catalysed by 1,4-dihydroxy-2-naphthoate polyprenyltransferase: BMW26_13470.
Step 9: Demethylmenaquinol => Menaquinol. Demethylmenaquinol + S-Adenosyl-L-methionine <=> Menaquinol + S-Adenosyl-L-homocysteine (R09736, EC 2.1.1.163). Catalysed by demethylmenaquinone methyltransferase / 2-methoxy-6-polyprenyl-1,4-benzoquinol methylase: BMW26_13340.

Tetrahydrofolate biosynthesis, mediated by ribA and trpF, GTP => THF (module M00840, partly present):
Step 1: GTP => 2,5-Diamino-6-(5-phospho-D-ribosylamino)pyrimidin-4(3H)-one. Reaction R00425 (BMW26_16855, BMW26_05110), as in step 1 of module M00125.
Step 2: 2,5-Diamino-6-(5-phospho-D-ribosylamino)pyrimidin-4(3H)-one => Dihydroneopterin phosphate. Reaction R11072. No gene is listed for this step.
Step 3: Dihydroneopterin phosphate => 7,8-Dihydroneopterin. Reaction R04621. No gene is listed for this step.
Step 4: 7,8-Dihydroneopterin => 6-(Hydroxymethyl)-7,8-dihydropterin. 7,8-Dihydroneopterin <=> Glycolaldehyde + 6-(Hydroxymethyl)-7,8-dihydropterin (R03504, EC 4.1.2.25). Catalysed by 7,8-dihydroneopterin aldolase/epimerase/oxygenase: BMW26_02770.
Step 5: 6-(Hydroxymethyl)-7,8-dihydropterin => 6-Hydroxymethyl-7,8-dihydropterin diphosphate. ATP + 6-(Hydroxymethyl)-7,8-dihydropterin <=> AMP + 6-Hydroxymethyl-7,8-dihydropterin diphosphate (R03503, EC 2.7.6.3). Catalysed by 2-amino-4-hydroxy-6-hydroxymethyldihydropteridine diphosphokinase: BMW26_02775.
Step 6: From the product of step 4: 6-(Hydroxymethyl)-7,8-dihydropterin => Dihydropteroate. 6-(Hydroxymethyl)-7,8-dihydropterin + 4-Aminobenzoate <=> Dihydropteroate + H2O (R03066, EC 2.5.1.15). Catalysed by dihydropteroate synthase: BMW26_02765.
Step 7: From the product of step 5: 6-Hydroxymethyl-7,8-dihydropterin diphosphate => Dihydropteroate. 6-Hydroxymethyl-7,8-dihydropterin diphosphate + 4-Aminobenzoate <=> Diphosphate + Dihydropteroate (R03067, EC 2.5.1.15). Catalysed by dihydropteroate synthase: BMW26_02765.
Step 8: Dihydropteroate => Dihydrofolate. ATP + Dihydropteroate + L-Glutamate <=> ADP + Orthophosphate + Dihydrofolate (R02237, EC 6.3.2.12, 6.3.2.17). Catalysed by dihydrofolate synthase / folylpolyglutamate synthase: BMW26_10165.
Step 9: Dihydrofolate <=> Tetrahydrofolate. Tetrahydrofolate + NAD+ <=> Dihydrofolate + NADH + H+ (R00936, EC 1.5.1.3). Catalysed by dihydrofolate reductase: BMW26_07145. Alternatively: Tetrahydrofolate + NADP+ <=> Dihydrofolate + NADPH + H+ (R00939, EC 1.5.1.3). Catalysed by dihydrofolate reductase: BMW26_07145.

Heme biosynthesis, bacteria, glutamyl-tRNA => coproporphyrin III => heme (module M00926, partly present):
Step 1: L-Glutamyl-tRNA(Glu) => (S)-4-Amino-5-oxopentanoate. Reaction R04109 (BMW26_15875), as in step 2 of module M00121.
Step 2: (S)-4-Amino-5-oxopentanoate => 5-Aminolevulinate. Reaction R02272 (BMW26_15820), as in step 3 of module M00121.
Step 3: 5-Aminolevulinate => Porphobilinogen. Reaction R00036 (BMW26_15825), as in step 4 of module M00121.
Step 4: Porphobilinogen => Hydroxymethylbilane. Reaction R00084. No gene is listed for this step.
Step 5: Hydroxymethylbilane => Uroporphyrinogen III. Reaction R03165 (BMW26_08730, BMW26_15830), as in step 6 of module M00121.
Step 6: Uroporphyrinogen III => Coproporphyrinogen III. Reaction R03197 (BMW26_15870), as in step 7 of module M00121.
Step 7: Coproporphyrinogen III => Coproporphyrin III. Coproporphyrinogen III + 3 Oxygen <=> Coproporphyrin III + 3 Hydrogen peroxide (R04178, EC 1.3.3.15). Catalysed by protoporphyrinogen/coproporphyrinogen III oxidase: BMW26_15860.
Step 8: Coproporphyrin III => Fe-coproporphyrin III. Fe-coproporphyrin III + 2 H+ <=> Coproporphyrin III + Fe2+ (R11329, EC 4.99.1.9). Catalysed by protoporphyrin/coproporphyrin ferrochelatase: BMW26_08145.
Step 9: Fe-coproporphyrin III => Heme. Reaction R11522. No gene is listed for this step.

De novo pyrimidine biosynthesis, glutamine (+ PRPP) => UMP (module M00051, partly present):
Step 1: L-Glutamine => Carbamoyl phosphate. 2 ATP + L-Glutamine + HCO3- + H2O <=> 2 ADP + Orthophosphate + L-Glutamate + Carbamoyl phosphate (R00575, EC 6.3.5.5). Catalysed by carbamoyl-phosphate synthase large subunit: BMW26_04165, BMW26_08615; carbamoyl-phosphate synthase small subunit: BMW26_08620.
Step 2: Carbamoyl phosphate => N-Carbamoyl-L-aspartate. Carbamoyl phosphate + L-Aspartate <=> Orthophosphate + N-Carbamoyl-L-aspartate (R01397, EC 2.1.3.2). Catalysed by aspartate carbamoyltransferase catalytic subunit: BMW26_08635.
Step 3: N-Carbamoyl-L-aspartate => (S)-Dihydroorotate. (S)-Dihydroorotate + H2O <=> N-Carbamoyl-L-aspartate (R01993, EC 3.5.2.3). Catalysed by dihydroorotase: BMW26_08630.
Step 4: (S)-Dihydroorotate => Orotate. (S)-Dihydroorotate + Quinone <=> Orotate + Hydroquinone (R01868, EC 1.3.5.2). Catalysed by dihydroorotate dehydrogenase: BMW26_10560.
Step 5: Orotate + 5-Phospho-alpha-D-ribose 1-diphosphate => Orotidine 5'-phosphate. Orotidine 5'-phosphate + Diphosphate <=> Orotate + 5-Phospho-alpha-D-ribose 1-diphosphate (R01870, EC 2.4.2.10). Catalysed by orotate phosphoribosyltransferase: BMW26_15995.
Step 6: Orotidine 5'-phosphate => UMP. Orotidine 5'-phosphate <=> UMP + CO2 (R00965, EC 4.1.1.23). Catalysed by orotidine-5'-phosphate decarboxylase: BMW26_08610.

NAD biosynthesis, tryptophan => quinolinate => NAD (module M00912, partly present):
Step 1: L-Tryptophan => L-Formylkynurenine. L-Tryptophan + Oxygen <=> L-Formylkynurenine (R00678, EC 1.13.11.11). Catalysed by tryptophan 2,3-dioxygenase: BMW26_13735.
Step 2: L-Formylkynurenine => L-Kynurenine. Reaction R01959. No gene is listed for this step.
Step 3: L-Kynurenine => 3-Hydroxy-L-kynurenine. Reaction R01960. No gene is listed for this step.
Step 4: 3-Hydroxy-L-kynurenine => 3-Hydroxyanthranilate. 3-Hydroxy-L-kynurenine + H2O <=> 3-Hydroxyanthranilate + L-Alanine (R02668, EC 3.7.1.3). Catalysed by kynureninase: BMW26_13745.
Step 5: 3-Hydroxyanthranilate => 2-Amino-3-carboxymuconate semialdehyde. Reaction R02665. No gene is listed for this step.
Step 6: 2-Amino-3-carboxymuconate semialdehyde => Quinolinate. Quinolinate + H2O <=> 2-Amino-3-carboxymuconate semialdehyde (R04293). Non-enzymatic.
Step 7: Quinolinate => Nicotinate D-ribonucleotide. Reaction R03348 (BMW26_05520), as in step 3 of module M00115.
Step 8: Nicotinate D-ribonucleotide => Deamino-NAD+. Reaction R03005 (BMW26_10105), as in step 4 of module M00115.
Step 9: Deamino-NAD+ => NAD+. Reaction R00189 (BMW26_03470), as in step 5 of module M00115.

Molybdenum cofactor biosynthesis, GTP => molybdenum cofactor (module M00880, partly present):
Step 1: GTP => (8S)-3',8-Cyclo-7,8-dihydroguanosine 5'-triphosphate. GTP + S-Adenosyl-L-methionine + Reduced acceptor <=> (8S)-3',8-Cyclo-7,8-dihydroguanosine 5'-triphosphate + 5'-Deoxyadenosine + L-Methionine + Acceptor (R09394, EC 4.1.99.22). Catalysed by GTP 3',8-cyclase: BMW26_01810.
Step 2: (8S)-3',8-Cyclo-7,8-dihydroguanosine 5'-triphosphate => Precursor Z. (8S)-3',8-Cyclo-7,8-dihydroguanosine 5'-triphosphate + H2O <=> Precursor Z + Diphosphate (R11372, EC 4.6.1.17). Catalysed by cyclic pyranopterin monophosphate synthase: BMW26_01775.
Step 3: Precursor Z => Molybdopterin. Precursor Z + 2 Thiocarboxy-[sulfur-carrier protein] <=> Molybdopterin + 2 Sulfur-carrier protein (R09395, EC 2.8.1.12). Catalysed by molybdopterin synthase catalytic subunit: BMW26_01765.
Step 4: Molybdopterin => Adenylated molybdopterin. Reaction R09726. No gene is listed for this step.
Step 5: Adenylated molybdopterin => Molybdoenzyme molybdenum cofactor. Adenylated molybdopterin + Molybdate <=> Molybdoenzyme molybdenum cofactor + AMP + H2O (R09735, EC 2.10.1.1). Catalysed by molybdopterin molybdotransferase: BMW26_01780, BMW26_14745.

C1-unit interconversion, prokaryotes (module M00140, partly present):
Step 1: Tetrahydrofolate => 5,10-Methylenetetrahydrofolate. 5,10-Methylenetetrahydrofolate + Glycine + H2O <=> Tetrahydrofolate + L-Serine (R00945, EC 2.1.2.1). Catalysed by glycine hydroxymethyltransferase: BMW26_04630.
Step 2: 5,10-Methylenetetrahydrofolate <=> 5,10-Methenyltetrahydrofolate. 5,10-Methylenetetrahydrofolate + NADP+ <=> 5,10-Methenyltetrahydrofolate + NADPH (R01220, EC 1.5.1.5). Catalysed by methylenetetrahydrofolate dehydrogenase (NADP+) / methenyltetrahydrofolate cyclohydrolase: BMW26_04635.
Step 3: 5,10-Methenyltetrahydrofolate <=> 10-Formyltetrahydrofolate. 5,10-Methenyltetrahydrofolate + H2O <=> 10-Formyltetrahydrofolate + H+ (R01655, EC 3.5.4.9). Catalysed by methylenetetrahydrofolate dehydrogenase (NADP+) / methenyltetrahydrofolate cyclohydrolase: BMW26_04635.
Step 4: 10-Formyltetrahydrofolate => Tetrahydrofolate. Reaction R00943. No gene is listed for this step.

Pantothenate biosynthesis, valine/L-aspartate => pantothenate (module M00119, partly present):
Step 1: L-Valine <=> 3-Methyl-2-oxobutanoic acid. L-Valine + 2-Oxoglutarate <=> 3-Methyl-2-oxobutanoic acid + L-Glutamate (R01214, EC 2.6.1.42). Catalysed by branched-chain amino acid aminotransferase: BMW26_07400.
Step 2: 3-Methyl-2-oxobutanoic acid => 2-Dehydropantoate. 5,10-Methylenetetrahydrofolate + 3-Methyl-2-oxobutanoic acid + H2O <=> Tetrahydrofolate + 2-Dehydropantoate (R01226, EC 2.1.2.11). Catalysed by 3-methyl-2-oxobutanoate hydroxymethyltransferase: BMW26_01155.
Step 3: 2-Dehydropantoate => (R)-Pantoate. Reaction R02472. No gene is listed for this step.
Step 4: New starting compound: L-Aspartate => beta-Alanine. Reaction R00489. No gene is listed for this step.
Step 5: (R)-Pantoate + beta-Alanine => Pantothenate. ATP + (R)-Pantoate + beta-Alanine <=> AMP + Diphosphate + Pantothenate (R02473, EC 6.3.2.1). Catalysed by pantoate--beta-alanine ligase: BMW26_01150.

Further reactions:
* Uroporphyrinogen III => Precorrin 2. 2 S-Adenosyl-L-methionine + Uroporphyrinogen III <=> 2 S-Adenosyl-L-homocysteine + Precorrin 2 (R03194, EC 2.1.1.107). Catalysed by uroporphyrin-III C-methyltransferase: BMW26_08735.
* Malonyl-[acp] methyl ester => 3-Ketoglutaryl-[acp] methyl ester. Malonyl-[acp] methyl ester + Malonyl-[acyl-carrier protein] <=> 3-Ketoglutaryl-[acp] methyl ester + CO2 + Acyl-carrier protein (R10115, EC 2.3.1.179). Catalysed by 3-oxoacyl-[acyl-carrier-protein] synthase II: BMW26_09595.
* 3-Ketoglutaryl-[acp] methyl ester => 3-Hydroxyglutaryl-[acp] methyl ester. 3-Ketoglutaryl-[acp] methyl ester + NADPH + H+ <=> 3-Hydroxyglutaryl-[acp] methyl ester + NADP+ (R10116, EC 1.1.1.100). Catalysed by 3-oxoacyl-[acyl-carrier protein] reductase: BMW26_01180, BMW26_05140, BMW26_09665.
* Glutaryl-[acp] methyl ester => 3-Ketopimeloyl-[acp] methyl ester. Glutaryl-[acp] methyl ester + Malonyl-[acyl-carrier protein] <=> 3-Ketopimeloyl-[acp] methyl ester + CO2 + Acyl-carrier protein (R10119, EC 2.3.1.179). Catalysed by 3-oxoacyl-[acyl-carrier-protein] synthase II: BMW26_09595.
* 3-Ketopimeloyl-[acp] methyl ester => 3-Hydroxypimeloyl-[acp] methyl ester. 3-Ketopimeloyl-[acp] methyl ester + NADPH + H+ <=> 3-Hydroxypimeloyl-[acp] methyl ester + NADP+ (R10120, EC 1.1.1.100). Catalysed by 3-oxoacyl-[acyl-carrier protein] reductase: BMW26_01180, BMW26_05140, BMW26_09665.
* 4-Amino-2-methyl-5-(phosphooxymethyl)pyrimidine => 4-Amino-5-hydroxymethyl-2-methylpyrimidine diphosphate. ATP + 4-Amino-2-methyl-5-(phosphooxymethyl)pyrimidine <=> ADP + 4-Amino-5-hydroxymethyl-2-methylpyrimidine diphosphate (R04509, EC 2.7.4.7). Catalysed by hydroxymethylpyrimidine kinase / phosphomethylpyrimidine kinase / thiamine-phosphate diphosphorylase: BMW26_11055.
* 4-Amino-5-hydroxymethyl-2-methylpyrimidine diphosphate + 2-(2-Carboxy-4-methylthiazol-5-yl)ethyl phosphate => Thiamin monophosphate. 4-Amino-5-hydroxymethyl-2-methylpyrimidine diphosphate + 2-(2-Carboxy-4-methylthiazol-5-yl)ethyl phosphate <=> Thiamin monophosphate + Diphosphate + CO2 (R10712, EC 2.5.1.3). Catalysed by hydroxymethylpyrimidine kinase / phosphomethylpyrimidine kinase / thiamine-phosphate diphosphorylase: BMW26_11055.
* Thiamin monophosphate => Thiamin diphosphate. ATP + Thiamin monophosphate <=> ADP + Thiamin diphosphate (R00617, EC 2.7.4.16). Catalysed by thiamine-monophosphate kinase: BMW26_07595.
* 2-Methoxy-6-all-trans-polyprenyl-1,4-benzoquinol => 5-Methoxy-2-methyl-3-(all-trans-polyprenyl)benzene-1,4-diol. S-Adenosyl-L-methionine + 2-Methoxy-6-all-trans-polyprenyl-1,4-benzoquinol <=> S-Adenosyl-L-homocysteine + 5-Methoxy-2-methyl-3-(all-trans-polyprenyl)benzene-1,4-diol (R09737, EC 2.1.1.201). Catalysed by demethylmenaquinone methyltransferase / 2-methoxy-6-polyprenyl-1,4-benzoquinol methylase: BMW26_13340.
* D-Fructose 6-phosphate => D-Mannose 6-phosphate. D-Mannose 6-phosphate <=> D-Fructose 6-phosphate (R00772, EC 5.3.1.8). Catalysed by mannose-6-phosphate isomerase: BMW26_04255, BMW26_06090.
* D-Glucose 1-phosphate => UDP-glucose. UTP + D-Glucose 1-phosphate <=> Diphosphate + UDP-glucose (R00289, EC 2.7.7.9). Catalysed by UTP--glucose-1-phosphate uridylyltransferase: BMW26_12065.
* UDP-glucose => UDP-glucuronate. UDP-glucose + H2O + 2 NAD+ <=> UDP-glucuronate + 2 NADH + 2 H+ (R00286, EC 1.1.1.22). Catalysed by UDPglucose 6-dehydrogenase: BMW26_13195.
* beta-D-Glucuronoside => D-Glucuronate. H2O + beta-D-Glucuronoside <=> D-Glucuronate + Alcohol (R01478, EC 3.2.1.31). Catalysed by beta-glucuronidase: BMW26_14090.
* 2-Oxo-3-hydroxy-4-phosphobutanoate <=> O-Phospho-4-hydroxy-L-threonine. O-Phospho-4-hydroxy-L-threonine + 2-Oxoglutarate <=> 2-Oxo-3-hydroxy-4-phosphobutanoate + L-Glutamate (R05085, EC 2.6.1.52). Catalysed by phosphoserine aminotransferase: BMW26_12190.
* Pyridoxine phosphate => Pyridoxal phosphate. Pyridoxine phosphate + Oxygen <=> Hydrogen peroxide + Pyridoxal phosphate (R00278, EC 1.4.3.5). Catalysed by pyridoxamine 5'-phosphate oxidase: BMW26_09700.
* (2R)-O-Phospho-3-sulfolactate => (2R)-3-Sulfolactate. (2R)-O-Phospho-3-sulfolactate + H2O <=> (2R)-3-Sulfolactate + Orthophosphate (R05789, EC 3.1.3.71). Catalysed by 2-phosphosulfolactate phosphatase: BMW26_03755.
* 3-Aminopropanal => beta-Alanine. 3-Aminopropanal + NAD+ + H2O <=> beta-Alanine + NADH + H+ (R00904, EC 1.2.1.3). Catalysed by aldehyde dehydrogenase (NAD+): BMW26_10285.
* D-Ribose 5-phosphate + D-Glyceraldehyde 3-phosphate + L-Glutamine => Pyridoxal phosphate. D-Ribose 5-phosphate + D-Glyceraldehyde 3-phosphate + L-Glutamine <=> Pyridoxal phosphate + L-Glutamate + 3 H2O + Orthophosphate (R10089, EC 4.3.3.6). Catalysed by pyridoxal 5'-phosphate synthase pdxS subunit: BMW26_08825; pyridoxal 5'-phosphate synthase pdxT subunit: BMW26_08820.
* Chorismate => 4-Amino-4-deoxychorismate. Chorismate + L-Glutamine <=> 4-Amino-4-deoxychorismate + L-Glutamate (R01716, EC 2.6.1.85). Catalysed by para-aminobenzoate synthetase component II: BMW26_00120; para-aminobenzoate synthetase component I: BMW26_10030.
* 4-Amino-4-deoxychorismate => 4-Aminobenzoate. 4-Amino-4-deoxychorismate <=> 4-Aminobenzoate + Pyruvate (R05553, EC 4.1.3.38). Catalysed by 4-amino-4-deoxychorismate lyase: BMW26_12440.
* Phylloquinone => Phylloquinol. Phylloquinone + NADH + H+ <=> Phylloquinol + NAD+ (R03816, EC 1.6.5.2). Catalysed by NAD(P)H dehydrogenase (quinone): BMW26_00470; NAD(P)H dehydrogenase (quinone): BMW26_04005.
* Heme => Heme O. Heme + H2O + trans,trans-Farnesyl diphosphate <=> Heme O + Diphosphate (R07411, EC 2.5.1.141). Catalysed by heme o synthase: BMW26_09795.
* Heme O => Heme A. Heme O + H2O + 2 Acceptor <=> Heme A + 2 Reduced acceptor (R07412, EC 1.17.99.9). Catalysed by heme a synthase: BMW26_09785.
* GTP => 7,8-Dihydroneopterin 3'-triphosphate. GTP + H2O <=> 7,8-Dihydroneopterin 3'-triphosphate + Formate (R00424, EC 3.5.4.16). Catalysed by GTP cyclohydrolase IA: BMW26_02760.
* 4-Methyl-5-(2-phosphooxyethyl)thiazole + 4-Amino-5-hydroxymethyl-2-methylpyrimidine diphosphate => Thiamin monophosphate. 4-Amino-5-hydroxymethyl-2-methylpyrimidine diphosphate + 4-Methyl-5-(2-phosphooxyethyl)thiazole <=> Diphosphate + Thiamin monophosphate (R03223, EC 2.5.1.3). Catalysed by hydroxymethylpyrimidine kinase / phosphomethylpyrimidine kinase / thiamine-phosphate diphosphorylase: BMW26_11055.
* Menaquinone => Menaquinol. Menaquinone + H+ + NADH <=> Menaquinol + NAD+ (R02964, EC 1.6.5.2). Catalysed by NAD(P)H dehydrogenase (quinone): BMW26_00470; NAD(P)H dehydrogenase (quinone): BMW26_04005.
* NAD+ => NADP+. ATP + NAD+ <=> ADP + NADP+ (R00104, EC 2.7.1.23). Catalysed by NAD+ kinase: BMW26_10955.
* Dihydrofolate <=> Folate. Dihydrofolate + NAD+ <=> Folate + NADH + H+ (R02235, EC 1.5.1.3). Catalysed by dihydrofolate reductase: BMW26_07145.
* Folate => Tetrahydrofolate. Tetrahydrofolate + 2 NAD+ <=> Folate + 2 NADH + 2 H+ (R00937, EC 1.5.1.3). Catalysed by dihydrofolate reductase: BMW26_07145.
* Tetrahydrofolate <=> THF-L-glutamate. ATP + Tetrahydrofolate + L-Glutamate <=> ADP + Orthophosphate + THF-L-glutamate (R00942, EC 6.3.2.17). Catalysed by dihydrofolate synthase / folylpolyglutamate synthase: BMW26_10165.
* Folate => Tetrahydrofolate. Tetrahydrofolate + 2 NADP+ <=> Folate + 2 NADPH + 2 H+ (R00940, EC 1.5.1.3). Catalysed by dihydrofolate reductase: BMW26_07145.
* Dihydrofolate <=> Folate. Dihydrofolate + NADP+ <=> Folate + NADPH + H+ (R02236, EC 1.5.1.3). Catalysed by dihydrofolate reductase: BMW26_07145.
* 4-Amino-5-hydroxymethyl-2-methylpyrimidine => 4-Amino-2-methyl-5-(phosphooxymethyl)pyrimidine. ATP + 4-Amino-5-hydroxymethyl-2-methylpyrimidine <=> ADP + 4-Amino-2-methyl-5-(phosphooxymethyl)pyrimidine (R03471, EC 2.7.1.49). Catalysed by hydroxymethylpyrimidine kinase / phosphomethylpyrimidine kinase / thiamine-phosphate diphosphorylase: BMW26_11055.
* 5-(2-Hydroxyethyl)-4-methylthiazole => 4-Methyl-5-(2-phosphooxyethyl)thiazole. ATP + 5-(2-Hydroxyethyl)-4-methylthiazole <=> ADP + 4-Methyl-5-(2-phosphooxyethyl)thiazole (R04448, EC 2.7.1.50). Catalysed by hydroxyethylthiazole kinase: BMW26_11060.
* Enzyme N6-(dihydrolipoyl)lysine <=> Enzyme N6-(lipoyl)lysine. Enzyme N6-(dihydrolipoyl)lysine + NAD+ <=> Enzyme N6-(lipoyl)lysine + NADH + H+ (R07618, EC 1.8.1.4). Catalysed by dihydrolipoyl dehydrogenase: BMW26_09080, BMW26_10770.
* Pyridoxal <=> Pyridoxal phosphate. ATP + Pyridoxal <=> ADP + Pyridoxal phosphate (R00174, EC 2.7.1.35). Catalysed by pyridoxine kinase: BMW26_08835.
* L-Methionine => S-Adenosyl-L-methionine. Orthophosphate + Diphosphate + S-Adenosyl-L-methionine <=> ATP + L-Methionine + H2O (R00177, EC 2.5.1.6). Catalysed by S-adenosylmethionine synthetase: BMW26_08595.
* Nicotinamide => Nicotinate. Nicotinamide + H2O <=> Nicotinate + Ammonia (R01268, EC 3.5.1.19). Catalysed by nicotinamidase/pyrazinamidase: BMW26_12495.
* Nicotinate => Nicotinate D-ribonucleotide. Nicotinate D-ribonucleotide + Diphosphate + ADP + Orthophosphate <=> Nicotinate + 5-Phospho-alpha-D-ribose 1-diphosphate + ATP + H2O + H+ (R01724, EC 6.3.4.21). Catalysed by nicotinate phosphoribosyltransferase: BMW26_11350.
* Pyridoxine <=> Pyridoxine phosphate. ATP + Pyridoxine <=> ADP + Pyridoxine phosphate (R01909, EC 2.7.1.35). Catalysed by pyridoxine kinase: BMW26_08835.
* L-Cysteine => [Enzyme]-S-sulfanylcysteine. [Enzyme]-cysteine + L-Cysteine <=> [Enzyme]-S-sulfanylcysteine + L-Alanine (R07460, EC 2.8.1.7). Catalysed by cysteine desulfurase: BMW26_05515, BMW26_07995.
* Octanoic acid => [Lipoyl-carrier protein E2]-N6-octanoyl-L-lysine. ATP + Octanoic acid + Lipoyl-carrier protein E2 <=> [Lipoyl-carrier protein E2]-N6-octanoyl-L-lysine + AMP + Diphosphate (R12429, EC 6.3.1.20). Catalysed by lipoate---protein ligase: BMW26_15000.
* 7,8-Dihydrobiopterin => Tetrahydrobiopterin. Tetrahydrobiopterin + NADP+ <=> 7,8-Dihydrobiopterin + NADPH + H+ (R11765, EC 1.5.1.3). Catalysed by dihydrofolate reductase: BMW26_07145.
* THF-polyglutamate <=> THF-polyglutamate. ATP + THF-polyglutamate(n) + L-Glutamate <=> ADP + Orthophosphate + THF-polyglutamate(n+1) (R04241, EC 6.3.2.17). Catalysed by dihydrofolate synthase / folylpolyglutamate synthase: BMW26_10165.

Modules complete in this genome:
* Riboflavin biosynthesis, plants and bacteria, GTP => riboflavin/FMN/FAD (M00125)
* Adenine ribonucleotide biosynthesis, IMP => ADP,ATP (M00049)
* Pyrimidine ribonucleotide biosynthesis, UMP => UDP/UTP,CDP/CTP (M00052)
* NAD biosynthesis, aspartate => quinolinate => NAD (M00115)
* Coenzyme A biosynthesis, pantothenate => CoA (M00120)
* Lipoic acid biosynthesis, plants and bacteria, octanoyl-ACP => dihydrolipoyl-E2/H (M00881)
* Pyridoxal phosphate biosynthesis, R5P + glyceraldehyde-3P + glutamine => pyridoxal-P (M00916)
